Peroxisome - Rhodococcus sp. M8-50
KEGG pathway rhos04146
Organism: Rhodococcus sp. M8-50 (Prokaryotes > Bacteria > Actinomycetota > Rhodococcus)
Genes are placed on KEGG's reference pathway by orthology. The organism may not use every step.
Only part of this genome's gene assignments is listed here.
Class: Cellular Processes > Transport and catabolism

## Genes
* QWW67_05515: long-chain fatty acid--CoA ligase [K01897; EC 6.2.1.3]
* QWW67_25680: AMP-binding protein [K01897; EC 6.2.1.3]
* QWW67_27655: long-chain fatty acid--CoA ligase [K01897; EC 6.2.1.3]
* nudC (QWW67_06665): NAD+ diphosphatase [K03426; EC 3.6.1.22]
* QWW67_17020: catalase [K03781; EC 1.11.1.6]
